Cysteine and methionine metabolism in an organism or community that the file does not name
Subsystem of M_xanthus_V4_efflux_P_B_subtilis (BondonMickael/M_xanthus-E_coli-Predation), a genome-scale metabolic model of an organism or community that the file does not name. It holds 22 reactions and 37 genes.
The model file names no subsystems; reactions are grouped by the subsystem or pathway that their identifiers have in BiGG, VMH, KEGG or MetaCyc, so a group may be only a fragment of its pathway.

reaction | equation | compartment | EC | gene rule | PMID
rxn00423_c: acetyl-CoA:L-serine O-acetyltransferase [c] | Acetyl-CoA + L-Serine <=> O-Acetyl-L-serine + CoA | cytosol | 2.3.1.30 | MXAN_3261 and MXAN_7449 and MXAN_1572 | -
rxn00649_c: O3-acetyl-L-serine:hydrogen-sulfide 2-amino-2-carboxyethyltransferase [c] | O-Acetyl-L-serine + H2S => Acetate + L-Cysteine | cytosol | 2.5.1.47, 2.5.1.65 | MXAN_1571 and MXAN_0992 | -
rxn02302_c: O-Acetyl-L-homoserine succinate-lyase (adding cysteine) | O-Acetyl-L-homoserine + L-Cysteine <=> Cystathionine + Acetate + H+ | cytosol | 2.5.1.48 | MXAN_0970 | -
rxn00566_c: L-Cysteine hydrogen-sulfide-lyase (deaminating; pyruvate-forming) [c] | L-Cysteine + H2O => H2S + H+ + NH3 + Pyruvate | cytosol | 4.4.1.28, 4.1.99.1, 4.4.1.8, 4.4.1.1 | MXAN_2035 | -
rxn05957_c: O4-succinyl-L-homoserine:hydrogen sulfide S-(3-amino-3-carboxypropyl)transferase [c] | H2S + O-Succinyl-L-homoserine <=> Homocysteine + Succinate | cytosol | 2.5.1.-, 2.5.1.48 | MXAN_0970 or (MXAN_1955 and MXAN_1966) | -
rxn00693_c: 5-Methyltetrahydrofolate:L-homocysteine S-methyltransferase | 5-Methyltetrahydrofolate + Homocysteine => L-Methionine + Tetrahydrofolate | cytosol | 2.1.1.13 | MXAN_1971 | -
rxn00126_c: ATP:L-methionine S-adenosyltransferase [c] | ATP + H2O + L-Methionine => S-Adenosyl-L-methionine + Phosphate + PPi | cytosol | 2.5.1.6 | MXAN_6517 | -
rxn00127_c: [S-adenosyl-L-methionine carboxy-lyase [(5-deoxy-5-adenosyl)(3-aminopropyl)methylsulfonium-forming]] | S-Adenosyl-L-methionine + H+ <=> S-Adenosylmethioninamine + CO2 | cytosol | 4.1.1.50 | xx | -
rxn01406_c: S-Adenosylmethioninamine:putrescine 3-aminopropyltransferase | S-Adenosylmethioninamine + Putrescine => 5-Methylthioadenosine + H+ + Spermidine | cytosol | 2.5.1.16 | (MXAN_5093 and MXAN_1183) or (MXAN_5122 and MXAN_2295 and MXAN_5481 and MXAN_6241 and MXAN_6344) | -
rxn01022_c: S-methyl-5'-thioadenosine:phosphate S-methyl-5-thio-alpha-D-ribosyl-transferase [c] | 5-Methylthioadenosine + Phosphate <=> methylthioribose-1-phosphate + Adenine | cytosol | 2.4.2.28 | MXAN_5935 and MXAN_6386 | -
rxn03057_c: 5-Methylthio-5-deoxy-D-ribose-1-phosphate ketol-isomerase | methylthioribose-1-phosphate <=> methylthioribulose-1-phosphate | cytosol | 5.3.1.23 | MXAN_6385 | -
rxn06077_c: L-methionine:oxidized-thioredoxin S-oxidoreductase | H2O + L-Methionine + trdox => L-Methionine S-oxide + trdrd | cytosol | 1.8.4.14, 1.8.4.13 | (MXAN_6864 and MXAN_7060) or MXAN_3336 | -
rxn06078_c: O-acetyl-L-homoserine acetate-lyase (L-homocysteine forming) [c] | O-Acetyl-L-homoserine + trdrd + H2S2O3 => Acetate + H+ + Homocysteine + Sulfite + trdox | cytosol | - | MXAN_1955 and MXAN_1966 | -
rxn00141_c: S-Adenosyl-L-homocysteine hydrolase | S-Adenosyl-homocysteine + H2O <=> Adenosine + Homocysteine | cytosol | 3.3.1.1 | MXAN_6516 and MXAN_1246 | -
rxn05108_c: 2-keto-4-methylthiobutyrate transamination | 4-methylthio 2-oxobutyrate + L-Glutamate <=> 2-Oxoglutarate + L-Methionine | cytosol | 2.6.1.5, 2.6.1.57 | MXAN_3751 | -
rxn00647_c: L-Cysteine:2-oxoglutarate aminotransferase | 2-Oxoglutarate + L-Cysteine <=> L-Glutamate + Mercaptopyruvate | cytosol | 2.6.1.1, 2.6.1.3 | MXAN_3386 and MXAN_1407 and MXAN_1123 and MXAN_1746 and MXAN_0556 and MXAN_1600 and MXAN_0531 and MXAN_3751 | -
rxn01757_c: L-Cysteate:2-oxoglutarate aminotransferase | L-Cysteate + 2-Oxoglutarate <=> 3-Sulfopyruvate + L-Glutamate | cytosol | 2.6.1.1 | MXAN_3386 and MXAN_1407 and MXAN_1123 and MXAN_1746 and MXAN_0556 and MXAN_1600 and MXAN_0531 and MXAN_3751 | -
rxn00740_c: O-Succinyl-L-homoserine succinate-lyase (deaminating; 2-oxobutanoate-forming) [c] | H2O + O-Succinyl-L-homoserine <=> 2-Oxobutyrate + H+ + NH3 + Succinate | cytosol | 2.5.1.48, 4.3.1.- | MXAN_0970 | -
rxn00952_c: O-acetyl-L-homoserine:hydrogen sulfide S-(3-amino-3-carboxypropyl)transferase [c] | O-Acetyl-L-homoserine + H2S => Acetate + Homocysteine | cytosol | 2.5.1.49, 4.2.99.10 | MXAN_1955 and MXAN_1966 | -
rxn15395_c: O-Succinyl-L-homoserine succinate-lyase (adding cysteine) [c] | L-Cysteine + O-Succinyl-L-homoserine => L-Cystathionine + H+ + Succinate | cytosol | 4.2.99.9, 2.5.1.48 | MXAN_0970 or (MXAN_1955 and MXAN_1966) | -
rxn28338_c: RXN-721 | O-Acetyl-L-homoserine + L-Cysteine => L-Cystathionine + Acetate + H+ | cytosol | - | MXAN_0970 | -
rxn01303_c: Acetyl-CoA:L-homoserine O-acetyltransferase | Acetyl-CoA + L-Homoserine => O-Acetyl-L-homoserine + CoA | cytosol | 2.3.1.31 | MXAN_4158 and MXAN_5902 | -

Genes: MXAN_3261, MXAN_7449, MXAN_1572, MXAN_1571, MXAN_0992, MXAN_6385, MXAN_5935, MXAN_6386, MXAN_0970, MXAN_1955, MXAN_1966, MXAN_2035, MXAN_6517, MXAN_3386, MXAN_1407, MXAN_1123, MXAN_1746, MXAN_0556, MXAN_1600, MXAN_0531, MXAN_3751, MXAN_6864, MXAN_7060, MXAN_3336, MXAN_4158, MXAN_5902, MXAN_1971, MXAN_5093, MXAN_1183, MXAN_5122, MXAN_2295, MXAN_5481, MXAN_6241, MXAN_6344, MXAN_6516, MXAN_1246, xx